AGORA2 Klebsiella pneumoniae subsp pneumoniae WGLW2: Beta-alanine metabolism
Organism: Klebsiella pneumoniae subsp pneumoniae WGLW2
8 reactions and 29 genes.
Reactions are grouped by the subsystem they have in other AGORA2 strains.

1. Aminobutyraldehyde Dehydrogenase, EC 1.2.1.-, 1.2.1.19, 1.2.1.3
   4-Aminobutanal + Water + Nicotinamide adenine dinucleotide => 4-Aminobutanoate + 2 proton + Nicotinamide adenine dinucleotide - reduced  (cytoplasm)
   Genes: WP_004179350.1 or WP_004140136.1 or WP_004178887.1 or WP_002901243.1 or WP_004152003.1 or WP_004143947.1 or WP_004174747.1 or HMPREF1306_RS08730 or HMPREF1306_RS20835 or WP_004179657.1 or HMPREF1306_RS14010 or HMPREF1306_RS14030 or WP_002920570.1 or WP_002913227.1 or HMPREF1306_RS14755 or WP_004179961.1 or HMPREF1306_RS04815 or HMPREF1306_RS16170

2. 4-Aminobutyraldehyde:nad[c]+ oxidoreductase, EC 1.2.1.3
   4-Aminobutanal + Water + Nicotinamide adenine dinucleotide phosphate <=> 4-Aminobutanoate + 2 proton + Nicotinamide adenine dinucleotide phosphate - reduced  (cytoplasm)
   Genes: WP_004179350.1 or WP_004178887.1 or WP_004140136.1 or WP_002901243.1 or WP_004143947.1 or WP_004152003.1 or WP_004174747.1 or WP_004179657.1 or HMPREF1306_RS08730 or HMPREF1306_RS20835

3. Aspartate 1-Decarboxylase, EC 4.1.1.11, 4.1.1.15
   L-aspartate + proton => beta-alanine + Carbon dioxide  (cytoplasm)
   Genes: HMPREF1306_RS23095 or WP_002888834.1 or WP_004149805.1

4. beta-Alanyl-N(pai)-methyl-L-histidine hydrolase
   Anserine + Water <=> 3-Methylhistidine + beta-alanine  (cytoplasm)
   Genes: WP_004181656.1

5. N-(D-1-carboxyethyl)-beta-alanine:NAD+ oxidoreductase(beta-alanine-forming)
   beta-Alanopine + Water + Nicotinamide adenine dinucleotide <=> beta-alanine + proton + Nicotinamide adenine dinucleotide - reduced + Pyruvate  (cytoplasm)
   Genes: WP_002888320.1 or HMPREF1306_RS23565 or WP_004179009.1

6. N-Acetyl-beta-alanine amidohydrolase
   Water + N-Acetyl-beta-alanine <=> Acetate + beta-alanine  (cytoplasm)
   Genes: HMPREF1306_RS20015 or WP_002894747.1

7. beta-Alanyl-CoA cmmonia-lyase
   beta-Alanyl-CoA <=> proton + Ammonium + acryloyl-CoA(4-)  (cytoplasm)
   Genes: HMPREF1306_RS02670 or WP_004146283.1

8. Beta-Aminopropion Aldehyde:NAD+ Oxidoreductase
   beta-Aminopropion aldehyde + Water + Nicotinamide adenine dinucleotide => beta-alanine + 2 proton + Nicotinamide adenine dinucleotide - reduced  (cytoplasm)
   Genes: WP_004179657.1 or HMPREF1306_RS20835 or HMPREF1306_RS08730 or WP_004174747.1 or WP_004143947.1 or WP_004152003.1 or WP_002901243.1 or WP_004140136.1 or WP_004178887.1 or WP_004179350.1 or HMPREF1306_RS16170

Genes: WP_004179350.1, WP_004140136.1, WP_004178887.1, WP_002901243.1, WP_004152003.1, WP_004143947.1, WP_004174747.1, HMPREF1306_RS08730, HMPREF1306_RS20835, WP_004179657.1, HMPREF1306_RS14010, HMPREF1306_RS14030, WP_002920570.1, WP_002913227.1, HMPREF1306_RS14755, WP_004179961.1, HMPREF1306_RS04815, HMPREF1306_RS16170, HMPREF1306_RS23095, WP_002888834.1, WP_004149805.1, HMPREF1306_RS02670, WP_004146283.1, WP_004181656.1, WP_002888320.1, HMPREF1306_RS23565, WP_004179009.1, HMPREF1306_RS20015, WP_002894747.1